AGORA2 Staphylococcus aureus M0408: Pyruvate metabolism
Organism: Staphylococcus aureus M0408
22 reactions and 27 genes.

1. aldehyde dehydrogenase (aminoacetaldehyde, nad[c]) (AACGLYDH), EC 1.2.1.3
   Aminoacetaldehyde + H2O + NAD+ <-> Glycine + 2 H+ + NADH  (cytosol)
   Genes: SYY_RS10235 or SYY_RS04545

2. acetoin dehydrogenase (ACTD), EC 1.1.1.5
   (R)-Acetoin + NAD+ -> Diacetyl + H+ + NADH  (cytosol)
   Genes: SYY_RS07410

3. 2-Oxogluterate synthase (AKGS), EC 1.2.4.2, 1.8.1.4, 2.3.1.61
   CO2 + NADH + Succinyl-CoA -> 2-Oxoglutarate + CoA + NAD+  (cytosol)
   Genes: SYY_RS13310 or SYY_RS13315

4. alcohol dehydrogenase (glycerol) (ALCD19), EC 1.1.1.1
   D-Glyceraldehyde + H+ + NADH <-> Glycerol + NAD+  (cytosol)
   Genes: SYY_RS07300 or SYY_RS07935 or SYY_RS17015

5. Dihydroxyacetone phosphotransferase (DHAPT), EC 2.7.1.121
   glycerone + Phosphoenolpyruvate -> Dihydroxyacetone phosphate + Pyruvate  (cytosol)
   Genes: SYY_RS16790 or SYY_RS16790 or SYY_RS16795 or SYY_RS16800

6. D-Lactate Dehydrogenase (LDH_D), EC 1.1.1.28
   D-lactate + NAD+ <-> H+ + NADH + Pyruvate  (cytosol)
   Genes: SYY_RS08580 or SYY_RS08750

7. pyruvate formate lyase (PFL), EC 2.3.1.54
   CoA + Pyruvate -> Acetyl-CoA + Formate  (cytosol)
   Genes: SYY_RS06965 or SYY_RS06960

8. acetaldehyde dehydrogenase (acetylating) (ACALD), EC 1.2.1.10
   Acetaldehyde + CoA + NAD+ <-> Acetyl-CoA + H+ + NADH  (cytosol)
   Genes: SYY_RS07300

9. Acetyl-CoA:carbon-dioxide ligase (ADP-forming) (ACCOACL), EC 6.4.1.2
   Acetyl-CoA + Carboxybiotin-carboxyl-carrier protein -> Holocarboxylase (biotin covalent bound to Lys residue of apoC) + Malonyl-CoA  (cytosol)
   Genes: SYY_RS11865 and SYY_RS11860

10. phosphotransacetylase (PTAr), EC 2.3.1.8
   Acetyl-CoA + phosphate <-> Acetyl phosphate + CoA  (cytosol)
   Genes: SYY_RS17100

11. acetate kinase (ACKr), EC 2.7.2.1
   Acetate + ATP <-> Acetyl phosphate + ADP  (cytosol)
   Genes: SYY_RS11805

12. acylphosphatase (2) (ACYP_2), EC 3.6.1.7
   Acetyl phosphate + H2O -> Acetate + H+ + phosphate  (cytosol)
   Genes: SYY_RS13355

13. pyruvate oxidase (POX), EC 1.2.2.2
   H2O + Pyruvate + Ubiquinone-8 -> Acetate + CO2 + Ubiquinol-8  (cytosol)
   Genes: SYY_RS08680 or SYY_RS08680

14. pyruvate decarboxylase (PYRDC), EC 4.1.1.1
   H+ + Pyruvate -> Acetaldehyde + CO2  (cytosol)
   Genes: SYY_RS07105

15. Hydroxyacylglutathione Hydrolase (GLYOX), EC 3.1.2.6
   H2O + (R)-S-lactoylglutathionate(1-) -> Reduced glutathione + H+ + D-lactate  (cytosol)
   Genes: SYY_RS12570

16. D-Lactate dehydrogenase irreversible (D_LACD), EC 1.1.2.4, 1.1.2.5
   2 Ferricytochrome c + D-lactate -> 2 Ferrocytochrome C + 2 H+ + Pyruvate  (cytosol)
   Genes: SYY_RS08750 or SYY_RS08580

17. D-lactate dehydrogenase (LDH_D2), EC 1.1.2.4
   D-lactate + Ubiquinone-8 -> Pyruvate + Ubiquinol-8  (cytosol)
   Genes: SYY_RS08580 or SYY_RS08750

18. Lactaldehyde Dehydrogenase (LCADi), EC 1.2.1.22
   H2O + (S)-lactaldehyde + NAD+ -> 2 H+ + L-lactate + NADH  (cytosol)
   Genes: SYY_RS07205

19. L-Lactate dehydrogenase, irreversible (L_LACD)
   2 Ferricytochrome c + L-lactate -> 2 Ferrocytochrome C + 2 H+ + Pyruvate  (cytosol)
   Genes: SYY_RS06885 or SYY_RS08385

20. L-Lactate dehydrogenase (ubiquinone) (L_LACD2), EC 1.1.2.3
   L-lactate + Ubiquinone-8 -> Pyruvate + Ubiquinol-8  (cytosol)
   Genes: SYY_RS06885 or SYY_RS08385

21. L-Lactate dehydrogenase (menaquinone) (L_LACD3), EC 1.1.2.3
   L-lactate + Menaquinone 8 -> Menaquinol 8 + Pyruvate  (cytosol)
   Genes: SYY_RS08385 or SYY_RS06885

22. Malic Enzyme (NADP) (ME2), EC 1.1.1.40
   L-malate + NADP+ -> CO2 + NADPH + Pyruvate  (cytosol)
   Genes: SYY_RS11855

Genes: SYY_RS10235, SYY_RS04545, SYY_RS07300, SYY_RS11865, SYY_RS11860, SYY_RS11805, SYY_RS07410, SYY_RS13355, SYY_RS13310, SYY_RS13315, SYY_RS07935, SYY_RS17015, SYY_RS16790, SYY_RS16795, SYY_RS16800, SYY_RS08750, SYY_RS08580, SYY_RS12570, SYY_RS07205, SYY_RS06885, SYY_RS08385, SYY_RS11855, SYY_RS06965, SYY_RS06960, SYY_RS08680, SYY_RS17100, SYY_RS07105